Thiamine metabolism in Campylobacter fetus subsp. testudinum Sp3
Subsystem of 1244529.3 (emmamglass/PATHGENN), a genome-scale metabolic model of Campylobacter fetus subsp. testudinum Sp3. It holds 7 reactions and 9 genes.
The model file names no subsystems; reactions are grouped by the subsystem or pathway that their identifiers have in BiGG, VMH, KEGG or MetaCyc, so a group may be only a fragment of its pathway.
Gene identifiers with a prefix, such as camp:CFT03427_0271, appear to be sequence matches in KEGG and can belong to other species.

1. 1-Deoxy-D-Xylulose-5-Phosphate Synthase (rxn27845_c), EC 2.2.1.7
   Pyruvate + H+ + Glyceraldehyde3-phosphate => CO2 + 1-deoxy-D-xylulose5-phosphate  (cytosol)
   Genes: camp:CFT03427_0271

2. Hydroxymethylpyrimidine Kinase (Phosphorylating) (rxn28046_c), EC 2.7.1.49
   Toxopyrimidine + ATP <=> ADP + H+ + 4-Amino-5-phosphomethyl-2-methylpyrimidine  (cytosol)
   Genes: cfp:CR44_04875

3. Hydroxymethylpyrimidine Phosphokinase (rxn28109_c), EC 2.7.4.7
   4-Amino-5-phosphomethyl-2-methylpyrimidine + ATP <=> ADP + 4-Amino-2-methyl-5-diphosphomethylpyrimidine  (cytosol)
   Genes: cfp:CR44_04875

4. Tmp-Ppase (rxn29006_c), EC 2.5.1.3
   4-Methyl-5--2-phosphoethyl-thiazole + 4-Amino-2-methyl-5-diphosphomethylpyrimidine + H+ <=> Thiamine phosphate + PPi  (cytosol)
   Genes: cfp:CR44_06110 or pbk:Back11_63430 or cfp:CR44_03880

5. ATP:thiamin-phosphate phosphotransferase (rxn38718_c), EC 2.7.4.16
   ATP + Thiamine phosphate => ADP + TPP  (cytosol)
   Genes: fin:KQS_13370 or camp:CFT03427_0093

6. Thiamin Diphosphate Phosphohydrolase (rxn31790_c), EC 3.6.1.15
   H2O + TPP <=> Phosphate + H+ + Thiamine phosphate  (cytosol)
   Genes: psuu:Psuf_007680

7. Rxnqt-4191.D (rxn33098_c), EC 3.1.3.-, 3.1.3.100, 3.1.3.2
   H2O + Thiamine phosphate => Thiamin + Phosphate + H+  (cytosol)
   Genes: psuu:Psuf_007680 or llm:llmg_1854

Genes: cfp:CR44_06110, pbk:Back11_63430, cfp:CR44_03880, fin:KQS_13370, camp:CFT03427_0093, psuu:Psuf_007680, llm:llmg_1854, camp:CFT03427_0271, cfp:CR44_04875